iNbom (maureencarey/paradigm): Cysteine Metabolism
Organism: an organism or community that the file does not name
5 reactions.
The model file names no subsystems; reactions are grouped by the subsystem or pathway that their identifiers have in BiGG, VMH, KEGG or MetaCyc, so a group may be only a fragment of its pathway.

reaction | equation | compartment | EC | gene rule | PMID
Alanyl aminopeptidase (cys-gly) | Cys Gly + H2O => L-Cysteine + Glycine | cytoplasm | 3.4.11.1, 3.4.11.2, 3.4.13.18, 3.4.11.23, 3.4.13.- | - | -
Sulfate adenyltransferase | ATP + GTP + H2O + Sulfate => Adenosine 5'-phosphosulfate + GDP + Phosphate + Diphosphate | cytoplasm | 2.7.7.4 | - | -
Phosphoadenylyl-sulfate reductase (thioredoxin) | 3'-Phosphoadenylyl sulfate + Reduced thioredoxin => 2 H+ + Adenosine 3',5'-bisphosphate + Sulfite + Oxidized thioredoxin | cytoplasm | 1.8.4.8 | - | -
Sulfite reductase (NADPH2) | 5 H+ + 3 NADPH + Sulfite => 3 H2O + Hydrogen sulfide + 3 NADP+ | cytoplasm | 1.8.1.2 | - | -
Phosphoadenylyl-sulfate reductase (glutaredoxin) | Glutaredoxin (reduced) + 3'-Phosphoadenylyl sulfate => Glutaredoxin (oxidized) + 2 H+ + Adenosine 3',5'-bisphosphate + Sulfite | cytoplasm | 1.8.4.8 | - | -